One subsystem of Gut microbiome atlas model msp_0005, a genome-scale metabolic model of Escherichia coli (metagenomic species pangenome msp_0005): 12 reactions.
The model file names no subsystems; reactions are grouped by the subsystem or pathway that their identifiers have in BiGG, VMH, KEGG or MetaCyc, so a group may be only a fragment of its pathway.

- CoA + Acetoacetyl-CoA => 2 Acetyl-CoA in the cytosol. Acetyl-CoA:acetyl-CoA C-acetyltransferase (EC 2.3.1.16, 2.3.1.9), no gene assigned.
- FADH2 + (2E)-Hexadecenoyl-CoA => FAD + Palmitoyl-CoA in the cytosol. Palmitoyl-CoA:oxygen 2-oxidoreductase (EC 1.3.3.6, 1.3.99.3, 1.3.99.13, 1.3.99.-), no gene assigned.
- (S)-3-Hydroxybutyryl-CoA <=> H2O + Crotonyl-CoA in the cytosol. (S)-3-Hydroxybutanoyl-CoA hydro-lyase (EC 4.2.1.17), no gene assigned.
- Crotonyl-CoA + FADH2 => FAD + Butyryl-CoA in the cytosol. Butanoyl-CoA:oxygen 2-oxidoreductase (EC 1.3.3.6, 1.3.99.2, 1.3.99.3, 1.3.99.-), no gene assigned.
- CO2 + Crotonyl-CoA + FADH2 => FAD + H+ + Glutaryl-CoA in the cytosol. Glutaryl-CoA:(acceptor) 2,3-oxidoreductase (decarboxylating) (EC 1.3.99.7), no gene assigned.
- FADH2 + (2E)-Octenoyl-CoA => FAD + Octanoyl-CoA in the cytosol. Octanoyl-CoA:oxygen 2-oxidoreductase (EC 1.3.3.6, 1.3.99.3, 1.3.99.13, 1.3.99.-), no gene assigned.
- FADH2 + (2E)-Dodecenoyl-CoA => FAD + Lauroyl-CoA in the cytosol. Lauroyl-CoA:(acceptor) 2,3-oxidoreductase (EC 1.3.3.6, 1.3.99.3, 1.3.99.13, 1.3.99.-), no gene assigned.
- FADH2 + (2E)-Tetradecenoyl-CoA => FAD + Myristoyl-CoA in the cytosol. Tetradecanoyl-CoA:(acceptor) 2,3-oxidoreductase (EC 1.3.3.6, 1.3.99.3, 1.3.99.13, 1.3.99.-), no gene assigned.
- FADH2 + (2E)-Hexenoyl-CoA => FAD + Hexanoyl-CoA in the cytosol. Hexanoyl-CoA:(acceptor) 2,3-oxidoreductase (EC 1.3.3.6, 1.3.99.2, 1.3.99.3, 1.3.99.13, 1.3.99.-), no gene assigned.
- FADH2 + (2E)-Decenoyl-CoA => FAD + Decanoyl-CoA in the cytosol. Decanoyl-CoA:(acceptor) 2,3-oxidoreductase (EC 1.3.3.6, 1.3.99.3, 1.3.99.13, 1.3.99.-), no gene assigned.
- NADH + H+ + RCHO => NAD + 1-Alcohol in the cytosol. primary_alcohol:NAD+ oxidoreductase (EC 1.1.1.1, 1.1.1.71), no gene assigned.
- NAD + Reduced rubredoxin <=> NADH + H+ + Oxidized rubredoxin in the cytosol. Rubredoxin:NAD+ oxidoreductase (EC 1.18.1.1, 1.18.1.4), no gene assigned.

Subsystem: Fatty Acid Degradation